Generated by homology with MetaCyc database (JunGeng/Microbiota-D3): 5-aminoimidazole ribonucleotide biosynthesis II
Organism: Streptococcus sp. oral taxon 071 str. 73H25AP
3 reactions and 3 genes.

1. phosphoribosylaminemdashglycine ligase;phosphoribosylglycinamidine synthetase;phosphoribosylglycinamide ligase, EC 6.3.4.13
   5-phospho-beta-D-ribosylamine + ATP + glycine => N1-(5-phospho-beta-D-ribosyl)glycinamide + ADP + H+ + phosphate  (system)
   Genes: WP_000772233.1

2. phosphoribosylformylglycinamidine cyclo-ligase;phosphoribosylformylglycinamide cyclo-ligase;phosphoribosylaminoimidazole synthetase, EC 6.3.3.1
   2-(formamido)-N1-(5-phospho-beta-D-ribosyl)acetamidine + ATP => 5-amino-1-(5-phospho-beta-D-ribosyl)imidazole + ADP + H+ + phosphate  (system)
   Genes: WP_000182564.1

3. amidophosphoribosyltransferase;phosphoribosylpyrophosphate amidotransferase, EC 2.4.2.14
   5-phospho-beta-D-ribosylamine + L-glutamate + diphosphate <=> L-glutamine + 5-phospho-alpha-D-ribose 1-diphosphate + H2O  (system)
   Genes: WP_000220654.1